Cell Envelope Biosynthesis in Gemmiger formicilis ATCC 27749
Subsystem of EMBL GEMs Gemmiger formicilis ATCC 27749, a genome-scale metabolic model of Gemmiger formicilis ATCC 27749. It holds 101 reactions and 39 genes.
The model file names no subsystems; reactions are grouped by the subsystem or pathway that their identifiers have in BiGG, VMH, KEGG or MetaCyc, so a group may be only a fragment of its pathway.

1. 3-oxoacyl-[acyl-carrier-protein] reductase (n-C4:0) (3OAR40), EC 1.1.1.100
   Acetoacetyl-ACP + H+ + NADPH <=> (3R)-3-Hydroxyacyl-[acyl-carrier protein] + NADP+  (cytosol)
   Genes: WP_078784269.1 or WP_078784720.1

2. 3-hydroxyacyl-[acyl-carrier-protein] dehydratase (n-C4:0) (3HAD40), EC 4.2.1.58
   (3R)-3-Hydroxyacyl-[acyl-carrier protein] => But-2-enoyl-[acyl-carrier protein] + H2O  (cytosol)
   Genes: WP_078784722.1

3. Enoyl-[acyl-carrier-protein] reductase (NADH) (n-C4:0) (EAR40x), EC 2.3.1.-
   But-2-enoyl-[acyl-carrier protein] + H+ + NADH => Butyryl-ACP (n-C4:0ACP) + NAD+  (cytosol)
   Genes: WP_078784718.1

4. 3-oxoacyl-[acyl-carrier-protein] synthase (n-C6:0) (3OAS60), EC 2.3.1.86
   Butyryl-ACP (n-C4:0ACP) + H+ + Malonyl-[acyl-carrier protein] => 3-Oxohexanoyl-[acyl-carrier protein] + Acyl carrier protein + CO2  (cytosol)
   Genes: WP_078784717.1 or WP_078784721.1

5. 3-oxoacyl-[acyl-carrier-protein] reductase (n-C6:0) (3OAR60), EC 2.3.1.86
   3-Oxohexanoyl-[acyl-carrier protein] + H+ + NADPH <=> (R)-3-Hydroxyhexanoyl-[acyl-carrier protein] + NADP+  (cytosol)
   Genes: WP_078784269.1 or WP_078784720.1

6. 3-hydroxyacyl-[acyl-carrier-protein] dehydratase (n-C6:0) (3HAD60), EC 4.2.1.59
   (R)-3-Hydroxyhexanoyl-[acyl-carrier protein] => H2O + Trans-Hex-2-enoyl-[acyl-carrier protein]  (cytosol)
   Genes: WP_078784722.1

7. Enoyl-[acyl-carrier-protein] reductase (NADH) (n-C6:0) (EAR60x), EC 2.3.1.-
   H+ + NADH + Trans-Hex-2-enoyl-[acyl-carrier protein] => Hexanoyl-ACP (n-C6:0ACP) + NAD+  (cytosol)
   Genes: WP_078784718.1

8. 3-oxoacyl-[acyl-carrier-protein] synthase (n-C8:0) (3OAS80), EC 2.3.1.86
   H+ + Hexanoyl-ACP (n-C6:0ACP) + Malonyl-[acyl-carrier protein] => 3-Oxooctanoyl-[acyl-carrier protein] + Acyl carrier protein + CO2  (cytosol)
   Genes: WP_078784717.1 or WP_078784721.1

9. 3-oxoacyl-[acyl-carrier-protein] reductase (n-C8:0) (3OAR80), EC 2.3.1.86
   3-Oxooctanoyl-[acyl-carrier protein] + H+ + NADPH <=> (R)-3-Hydroxyoctanoyl-[acyl-carrier protein] + NADP+  (cytosol)
   Genes: WP_078784269.1 or WP_078784720.1

10. 3-hydroxyacyl-[acyl-carrier-protein] dehydratase (n-C8:0) (3HAD80), EC 4.2.1.59
   (R)-3-Hydroxyoctanoyl-[acyl-carrier protein] => H2O + Trans-Oct-2-enoyl-[acyl-carrier protein]  (cytosol)
   Genes: WP_078784722.1

11. Enoyl-[acyl-carrier-protein] reductase (NADH) (n-C8:0) (EAR80x), EC 2.3.1.-
   H+ + NADH + Trans-Oct-2-enoyl-[acyl-carrier protein] => NAD+ + Octanoyl-ACP (n-C8:0ACP)  (cytosol)
   Genes: WP_078784718.1

12. 3-oxoacyl-[acyl-carrier-protein] synthase (n-C10:0) (3OAS100), EC 2.3.1.86
   H+ + Malonyl-[acyl-carrier protein] + Octanoyl-ACP (n-C8:0ACP) => 3-Oxodecanoyl-[acyl-carrier protein] + Acyl carrier protein + CO2  (cytosol)
   Genes: WP_078784717.1 or WP_078784721.1

13. 3-oxoacyl-[acyl-carrier-protein] reductase (n-C10:0) (3OAR100), EC 2.3.1.86
   3-Oxodecanoyl-[acyl-carrier protein] + H+ + NADPH <=> (R)-3-Hydroxydecanoyl-[acyl-carrier protein] + NADP+  (cytosol)
   Genes: WP_078784269.1 or WP_078784720.1

14. 3-hydroxyacyl-[acyl-carrier-protein] dehydratase (n-C10:0) (3HAD100), EC 4.2.1.59
   (R)-3-Hydroxydecanoyl-[acyl-carrier protein] => H2O + Trans-Dec-2-enoyl-[acyl-carrier protein]  (cytosol)
   Genes: WP_078784722.1

15. Enoyl-[acyl-carrier-protein] reductase (NADH) (n-C10:0) (EAR100x), EC 2.3.1.-
   H+ + NADH + Trans-Dec-2-enoyl-[acyl-carrier protein] => Decanoyl-ACP (n-C10:0ACP) + NAD+  (cytosol)
   Genes: WP_078784718.1

16. 3-oxoacyl-[acyl-carrier-protein] synthase (n-C12:0) (3OAS120), EC 2.3.1.86
   Decanoyl-ACP (n-C10:0ACP) + H+ + Malonyl-[acyl-carrier protein] => 3-Oxododecanoyl-[acyl-carrier protein] + Acyl carrier protein + CO2  (cytosol)
   Genes: WP_078784717.1 or WP_078784721.1

17. 3-oxoacyl-[acyl-carrier-protein] reductase (n-C12:0) (3OAR120), EC 2.3.1.86
   3-Oxododecanoyl-[acyl-carrier protein] + H+ + NADPH <=> (R)-3-Hydroxydodecanoyl-[acyl-carrier protein] + NADP+  (cytosol)
   Genes: WP_078784269.1 or WP_078784720.1

18. 3-hydroxyacyl-[acyl-carrier-protein] dehydratase (n-C12:0) (3HAD120), EC 4.2.1.59
   (R)-3-Hydroxydodecanoyl-[acyl-carrier protein] => H2O + Trans-Dodec-2-enoyl-[acyl-carrier protein]  (cytosol)
   Genes: WP_078784722.1

19. Enoyl-[acyl-carrier-protein] reductase (NADH) (n-C12:0) (EAR120x), EC 2.3.1.-
   H+ + NADH + Trans-Dodec-2-enoyl-[acyl-carrier protein] => Dodecanoyl-ACP (n-C12:0ACP) + NAD+  (cytosol)
   Genes: WP_078784718.1

20. 3-oxoacyl-[acyl-carrier-protein] synthase (n-C14:0) (3OAS140), EC 2.3.1.86
   Dodecanoyl-ACP (n-C12:0ACP) + H+ + Malonyl-[acyl-carrier protein] => 3-Oxotetradecanoyl-[acyl-carrier protein] + Acyl carrier protein + CO2  (cytosol)
   Genes: WP_078784717.1 or WP_078784721.1

21. 3-oxoacyl-[acyl-carrier-protein] reductase (n-C14:0) (3OAR140), EC 2.3.1.86
   3-Oxotetradecanoyl-[acyl-carrier protein] + H+ + NADPH <=> (R)-3-Hydroxytetradecanoyl-[acyl-carrier protein] + NADP+  (cytosol)
   Genes: WP_078784269.1 or WP_078784720.1

22. 3-hydroxyacyl-[acyl-carrier-protein] dehydratase (n-C14:0) (3HAD140), EC 4.2.1.59
   (R)-3-Hydroxytetradecanoyl-[acyl-carrier protein] => H2O + Trans-Tetradec-2-enoyl-[acyl-carrier protein]  (cytosol)
   Genes: WP_078784722.1

23. Enoyl-[acyl-carrier-protein] reductase (NADH) (n-C14:0) (EAR140x), EC 2.3.1.-
   H+ + NADH + Trans-Tetradec-2-enoyl-[acyl-carrier protein] => Myristoyl-ACP (n-C14:0ACP) + NAD+  (cytosol)
   Genes: WP_078784718.1

24. 3-oxoacyl-[acyl-carrier-protein] synthase (n-C16:0) (3OAS160), EC 2.3.1.86
   H+ + Malonyl-[acyl-carrier protein] + Myristoyl-ACP (n-C14:0ACP) => 3-Oxohexadecanoyl-[acyl-carrier protein] + Acyl carrier protein + CO2  (cytosol)
   Genes: WP_078784717.1 or WP_078784721.1

25. 3-oxoacyl-[acyl-carrier-protein] reductase (n-C16:0) (3OAR160), EC 2.3.1.86
   3-Oxohexadecanoyl-[acyl-carrier protein] + H+ + NADPH <=> R-3-hydroxypalmitoyl-[acyl-carrier protein] + NADP+  (cytosol)
   Genes: WP_078784269.1 or WP_078784720.1

26. 3-hydroxyacyl-[acyl-carrier-protein] dehydratase (n-C16:0) (3HAD160), EC 4.2.1.59
   R-3-hydroxypalmitoyl-[acyl-carrier protein] => H2O + Trans-Hexadec-2-enoyl-[acyl-carrier protein]  (cytosol)
   Genes: WP_078784722.1

27. Enoyl-[acyl-carrier-protein] reductase (NADH) (n-C16:0) (EAR160x), EC 1.3.1.9
   H+ + NADH + Trans-Hexadec-2-enoyl-[acyl-carrier protein] => NAD+ + Palmitoyl-ACP (n-C16:0ACP)  (cytosol)
   Genes: WP_078784718.1

28. 3-oxoacyl-[acyl-carrier-protein] synthase (n-C18:0) (3OAS180), EC 2.3.1.41
   H+ + Malonyl-[acyl-carrier protein] + Palmitoyl-ACP (n-C16:0ACP) => 3-Oxooctadecanoyl-[acyl-carrier protein] + Acyl carrier protein + CO2  (cytosol)
   Genes: WP_078784717.1 or WP_078784721.1

29. 3-oxoacyl-[acyl-carrier-protein] reductase (n-C18:0) (3OAR180), EC 1.1.1.100
   3-Oxooctadecanoyl-[acyl-carrier protein] + H+ + NADPH <=> (R)-3-Hydroxyoctadecanoyl-[acyl-carrier protein] + NADP+  (cytosol)
   Genes: WP_078784269.1 or WP_078784720.1

30. 3-hydroxyacyl-[acyl-carrier-protein] dehydratase (n-C18:0) (3HAD180), EC 4.2.1.61
   (R)-3-Hydroxyoctadecanoyl-[acyl-carrier protein] => H2O + Trans-octadec-2-enoyl-[acyl-carrier protein]  (cytosol)
   Genes: WP_078784722.1

31. Enoyl-[acyl-carrier-protein] reductase (NADH) (n-C18:0) (EAR180x), EC 1.3.1.9
   H+ + NADH + Trans-octadec-2-enoyl-[acyl-carrier protein] => NAD+ + Octadecanoyl-ACP (n-C18:0ACP)  (cytosol)
   Genes: WP_078784718.1

32. Acyl-[acyl-carrier-protein] synthetase (n-C14:0) (AACPS1), EC 6.2.1.20
   Acyl carrier protein + ATP + Tetradecanoate (n-C14:0) => AMP + Myristoyl-ACP (n-C14:0ACP) + Diphosphate  (cytosol)

33. Acyl-[acyl-carrier-protein] synthetase  (n-C14:1) (AACPS2), EC 6.2.1.20
   Acyl carrier protein + ATP + Tetradecenoate (n-C14:1) => AMP + Diphosphate + Cis-tetradec-7-enoyl-[acyl-carrier protein] (n-C14:1)  (cytosol)

34. 3-oxoacyl-[acyl-carrier-protein] synthase (n-C16:1) (3OAS161), EC 2.3.1.41
   H+ + Malonyl-[acyl-carrier protein] + Cis-tetradec-7-enoyl-[acyl-carrier protein] (n-C14:1) => 3-oxo-cis-palm-9-eoyl-[acyl-carrier protein] + Acyl carrier protein + CO2  (cytosol)
   Genes: WP_078784717.1 or WP_078784721.1

35. 3-oxoacyl-[acyl-carrier-protein] reductase (n-C16:1) (3OAR161), EC 1.1.1.100
   3-oxo-cis-palm-9-eoyl-[acyl-carrier protein] + H+ + NADPH => (R)-3-hydroxy-cis-palm-9-eoyl-[acyl-carrier protein] + NADP+  (cytosol)
   Genes: WP_078784269.1 or WP_078784720.1

36. 3-hydroxyacyl-[acyl-carrier-protein] dehydratase (n-C16:1) (3HAD161), EC 4.2.1.61
   (R)-3-hydroxy-cis-palm-9-eoyl-[acyl-carrier protein] => H2O + Trans-3-cis-9-palmitoleoyl-[acyl-carrier protein]  (cytosol)
   Genes: WP_078784722.1

37. Enoyl-[acyl-carrier-protein] reductase (NADH) (n-C16:1) (EAR161x), EC 1.3.1.9
   H+ + NADH + Trans-3-cis-9-palmitoleoyl-[acyl-carrier protein] => Cis-hexadec-9-enoyl-[acyl-carrier protein] (n-C16:1) + NAD+  (cytosol)
   Genes: WP_078784718.1

38. 3-oxoacyl-[acyl-carrier-protein] synthase (n-C18:1) (3OAS181), EC 2.3.1.179
   H+ + Cis-hexadec-9-enoyl-[acyl-carrier protein] (n-C16:1) + Malonyl-[acyl-carrier protein] => 3-oxo-cis-vacc-11-enoyl-[acyl-carrier protein] + Acyl carrier protein + CO2  (cytosol)
   Genes: WP_078784717.1 or WP_078784721.1

39. 3-oxoacyl-[acyl-carrier-protein] reductase (n-C18:1) (3OAR181), EC 1.1.1.100
   3-oxo-cis-vacc-11-enoyl-[acyl-carrier protein] + H+ + NADPH => (R)-3-hydroxy-cis-vacc-11-enoyl-[acyl-carrier protein] + NADP+  (cytosol)
   Genes: WP_078784269.1 or WP_078784720.1

40. 3-hydroxyacyl-[acyl-carrier-protein] dehydratase (n-C18:1) (3HAD181), EC 4.2.1.61
   (R)-3-hydroxy-cis-vacc-11-enoyl-[acyl-carrier protein] => H2O + Trans-3-cis-11-vacceoyl-[acyl-carrier protein]  (cytosol)
   Genes: WP_078784722.1

41. Enoyl-[acyl-carrier-protein] reductase (NADH) (n-C18:1) (EAR181x), EC 1.3.1.9
   H+ + NADH + Trans-3-cis-11-vacceoyl-[acyl-carrier protein] => NAD+ + Cis-octadec-11-enoyl-[acyl-carrier protein] (n-C18:1)  (cytosol)
   Genes: WP_078784718.1

42. Acyl-[acyl-carrier-protein] synthetase  (n-C16:0) (AACPS3), EC 6.2.1.20
   Acyl carrier protein + ATP + Hexadecanoate (n-C16:0) => AMP + Palmitoyl-ACP (n-C16:0ACP) + Diphosphate  (cytosol)

43. Acyl-[acyl-carrier-protein] synthetase  (n-C16:1) (AACPS4)
   Acyl carrier protein + ATP + Hexadecenoate (n-C16:1) => AMP + Cis-hexadec-9-enoyl-[acyl-carrier protein] (n-C16:1) + Diphosphate  (cytosol)

44. Acyl-[acyl-carrier-protein] synthetase  (n-C18:1) (AACPS5)
   Acyl carrier protein + ATP + Octadecenoate (n-C18:1) => AMP + Cis-octadec-11-enoyl-[acyl-carrier protein] (n-C18:1) + Diphosphate  (cytosol)

45. Acyl-[acyl-carrier-protein] synthetase  (n-C18:0) (AACPS6), EC 6.2.1.20
   Acyl carrier protein + ATP + Octadecanoate (n-C18:0) => AMP + Octadecanoyl-ACP (n-C18:0ACP) + Diphosphate  (cytosol)

46. Acyl-[acyl-carrier-protein] synthetase  (n-C12:0) (AACPS7), EC 6.2.1.
   Acyl carrier protein + ATP + Dodecanoate (n-C12:0) => AMP + Dodecanoyl-ACP (n-C12:0ACP) + Diphosphate  (cytosol)

47. Acyl-[acyl-carrier-protein] synthetase  (n-C10:0) (AACPS8), EC 6.2.1.20
   Acyl carrier protein + ATP + Decanoate (n-C10:0) => AMP + Decanoyl-ACP (n-C10:0ACP) + Diphosphate  (cytosol)

48. Trans-2-decenoyl-ACP isomerase (T2DECAI)
   Trans-Dec-2-enoyl-[acyl-carrier protein] <=> Cis-dec-3-enoyl-[acyl-carrier protein] (n-C10:1)  (cytosol)

49. 3-oxoacyl-[acyl-carrier-protein] synthase (n-C12:1) (3OAS121), EC 2.3.1.41
   Cis-dec-3-enoyl-[acyl-carrier protein] (n-C10:1) + H+ + Malonyl-[acyl-carrier protein] => 3-oxo-cis-dodec-5-enoyl-[acyl-carrier protein] + Acyl carrier protein + CO2  (cytosol)
   Genes: WP_078784717.1 or WP_078784721.1

50. 3-oxoacyl-[acyl-carrier-protein] reductase (n-C12:1) (3OAR121), EC 1.1.1.100
   3-oxo-cis-dodec-5-enoyl-[acyl-carrier protein] + H+ + NADPH => (R)-3-hydroxy-cis-dodec-5-enoyl-[acyl-carrier protein] + NADP+  (cytosol)
   Genes: WP_078784269.1 or WP_078784720.1

51. 3-hydroxyacyl-[acyl-carrier-protein] dehydratase (n-C12:1) (3HAD121), EC 4.2.1.61
   (R)-3-hydroxy-cis-dodec-5-enoyl-[acyl-carrier protein] => H2O + Trans-3-cis-5-dodecenoyl-[acyl-carrier protein]  (cytosol)
   Genes: WP_078784722.1

52. Enoyl-[acyl-carrier-protein] reductase (NADH) (n-C12:1) (EAR121x), EC 1.3.1.9
   H+ + NADH + Trans-3-cis-5-dodecenoyl-[acyl-carrier protein] => Cis-dodec-5-enoyl-[acyl-carrier protein] (n-C12:1) + NAD+  (cytosol)
   Genes: WP_078784718.1

53. 3-oxoacyl-[acyl-carrier-protein] synthase (n-C14:1) (3OAS141), EC 2.3.1.41
   Cis-dodec-5-enoyl-[acyl-carrier protein] (n-C12:1) + H+ + Malonyl-[acyl-carrier protein] => 3-oxo-cis-myristol-7-eoyl-[acyl-carrier protein] + Acyl carrier protein + CO2  (cytosol)
   Genes: WP_078784717.1 or WP_078784721.1

54. 3-oxoacyl-[acyl-carrier-protein] reductase (n-C14:1) (3OAR141), EC 1.1.1.100
   3-oxo-cis-myristol-7-eoyl-[acyl-carrier protein] + H+ + NADPH => (R)-3-hydroxy-cis-myristol-7-eoyl-[acyl-carrier protein] + NADP+  (cytosol)
   Genes: WP_078784269.1 or WP_078784720.1

55. 3-hydroxyacyl-[acyl-carrier-protein] dehydratase (n-C14:1) (3HAD141), EC 4.2.1.61
   (R)-3-hydroxy-cis-myristol-7-eoyl-[acyl-carrier protein] => H2O + Trans-3-cis-7-myristoleoyl-[acyl-carrier protein]  (cytosol)
   Genes: WP_078784722.1

56. Enoyl-[acyl-carrier-protein] reductase (NADH) (n-C14:1) (EAR141x), EC 1.3.1.9
   H+ + NADH + Trans-3-cis-7-myristoleoyl-[acyl-carrier protein] => NAD+ + Cis-tetradec-7-enoyl-[acyl-carrier protein] (n-C14:1)  (cytosol)
   Genes: WP_078784718.1

57. D-alanine-D-alanine ligase (reversible) (ALAALAr), EC 6.3.2.4
   2 D-Alanine + ATP <=> ADP + D-Alanyl-D-alanine + H+ + Phosphate  (cytosol)
   Genes: WP_078783372.1

58. UDP-N-acetylmuramoyl-L-alanyl-D-glutamyl-meso-2,6-diaminopimeloyl-D-alanyl-D-alanine synthetase (UGMDDS), EC 6.3.2.10
   D-Alanyl-D-alanine + ATP + UDP-N-acetylmuramoyl-L-alanyl-D-gamma-glutamyl-meso-2,6-diaminopimelate => ADP + H+ + Phosphate + UDP-N-acetylmuramoyl-L-alanyl-D-glutamyl-meso-2,6-diaminopimeloyl-D-alanyl-D-alanine  (cytosol)
   Genes: WP_078784171.1

59. Phospho-N-acetylmuramoyl-pentapeptide-transferase (meso-2,6-diaminopimelate) (PAPPT3), EC 2.7.8.13
   Undecaprenyl phosphate + UDP-N-acetylmuramoyl-L-alanyl-D-glutamyl-meso-2,6-diaminopimeloyl-D-alanyl-D-alanine => Undecaprenyl-diphospho-N-acetylmuramoyl-L-alanyl-D-glutamyl-meso-2,6-diaminopimeloyl-D-alanyl-D-alanine + UMP  (cytosol)
   Genes: mraY

60. UDP-N-acetylglucosamine-N-acetylmuramyl-(pentapeptide)pyrophosphoryl-undecaprenol N-acetylglucosamine transferase (UAGPT3), EC 2.4.1.227
   UDP-N-acetyl-D-glucosamine + Undecaprenyl-diphospho-N-acetylmuramoyl-L-alanyl-D-glutamyl-meso-2,6-diaminopimeloyl-D-alanyl-D-alanine => H+ + Undecaprenyl-diphospho-N-acetylmuramoyl-(N-acetylglucosamine)-L-ala-D-glu-meso-2,6-diaminopimeloyl-D-ala-D-ala + UDP  (cytosol)
   Genes: WP_078784168.1

61. Fatty-acid-CoA thioesterase (decanoate) (FACOAE100), EC 3.1.2.2
   Decanoyl-CoA (n-C10:0CoA) + H2O => CoA + Decanoate (n-C10:0) + H+  (cytosol)

62. Fatty-acid-CoA ligase (dodecanoate transport via vectoral Co-A coupling) (FACOAL120t2pp)
   ATP [cytosol] + CoA [cytosol] + Dodecanoate (n-C12:0) [periplasm] + H+ [periplasm] => AMP [cytosol] + Dodecanoyl-CoA (n-C12:0CoA) [cytosol] + H+ [cytosol] + Diphosphate [cytosol]

63. Fatty-acid-CoA ligase (tetradecenoate transport via vectoral Co-A coupling) (FACOAL141t2pp)
   ATP [cytosol] + CoA [cytosol] + H+ [periplasm] + Tetradecenoate (n-C14:1) [periplasm] => AMP [cytosol] + H+ [cytosol] + Diphosphate [cytosol] + Tetradecenoyl-CoA (n-C14:1CoA) [cytosol]

64. Fatty-acid-CoA thioesterase (tetradecenoate) (FACOAE141)
   H2O + Tetradecenoyl-CoA (n-C14:1CoA) => CoA + H+ + Tetradecenoate (n-C14:1)  (cytosol)

65. Fatty-acid-CoA ligase (hexadecenoate transport via vectoral Co-A coupling) (FACOAL161t2pp)
   ATP [cytosol] + CoA [cytosol] + H+ [periplasm] + Hexadecenoate (n-C16:1) [periplasm] => AMP [cytosol] + H+ [cytosol] + Hexadecenoyl-CoA (n-C16:1CoA) [cytosol] + Diphosphate [cytosol]

66. Fatty-acid-CoA thioesterase (hexadecenoate) (FACOAE161)
   H2O + Hexadecenoyl-CoA (n-C16:1CoA) => CoA + H+ + Hexadecenoate (n-C16:1)  (cytosol)

67. Fatty-acid-CoA ligase (octadecanoate transport via vectoral Co-A coupling) (FACOAL180t2pp)
   ATP [cytosol] + CoA [cytosol] + H+ [periplasm] + Octadecanoate (n-C18:0) [periplasm] => AMP [cytosol] + H+ [cytosol] + Diphosphate [cytosol] + Stearoyl-CoA (n-C18:0CoA) [cytosol]

68. Fatty-acid-CoA ligase (octadecenoate transport via vectoral Co-A coupling) (FACOAL181t2pp)
   ATP [cytosol] + CoA [cytosol] + H+ [periplasm] + Octadecenoate (n-C18:1) [periplasm] => AMP [cytosol] + H+ [cytosol] + Octadecenoyl-CoA (n-C18:1CoA) [cytosol] + Diphosphate [cytosol]

69. Glucosamine-1-phosphate N-acetyltransferase (G1PACT), EC 2.3.1.157
   Acetyl-CoA + D-Glucosamine 1-phosphate => N-Acetyl-D-glucosamine 1-phosphate + CoA + H+  (cytosol)
   Genes: WP_078783516.1

70. UDP-N-acetylglucosamine diphosphorylase (UAGDP), EC 2.7.7.23
   N-Acetyl-D-glucosamine 1-phosphate + H+ + UTP => Diphosphate + UDP-N-acetyl-D-glucosamine  (cytosol)
   Genes: WP_078783516.1

71. UDP-N-acetylglucosamine 1-carboxyvinyltransferase (UAGCVT), EC 2.5.1.7
   Phosphoenolpyruvate + UDP-N-acetyl-D-glucosamine => Phosphate + UDP-N-acetyl-3-O-(1-carboxyvinyl)-D-glucosamine  (cytosol)
   Genes: WP_078783231.1 or WP_078783931.1

72. UDP-N-acetylenolpyruvoylglucosamine reductase (UAPGR), EC 1.3.1.98
   H+ + NADPH + UDP-N-acetyl-3-O-(1-carboxyvinyl)-D-glucosamine => NADP+ + UDP-N-acetylmuramate  (cytosol)
   Genes: WP_078783865.1

73. UDP-N-acetylmuramoyl-L-alanine synthetase (UAMAS), EC 6.3.2.8
   L-Alanine + ATP + UDP-N-acetylmuramate => ADP + H+ + Phosphate + UDP-N-acetylmuramoyl-L-alanine  (cytosol)
   Genes: WP_078784288.1

74. UDP-N-acetylmuramoyl-L-alanyl-D-glutamate synthetase (UAMAGS), EC 6.3.2.9
   ATP + D-Glutamate + UDP-N-acetylmuramoyl-L-alanine => ADP + H+ + Phosphate + UDP-N-acetylmuramoyl-L-alanyl-D-glutamate  (cytosol)
   Genes: WP_078783591.1

75. UDP-N-acetylmuramoyl-L-alanyl-D-glutamyl-meso-2,6-diaminopimelate synthetase (UAAGDS), EC 6.3.2.13
   Meso-2,6-Diaminoheptanedioate + ATP + UDP-N-acetylmuramoyl-L-alanyl-D-glutamate => ADP + H+ + Phosphate + UDP-N-acetylmuramoyl-L-alanyl-D-gamma-glutamyl-meso-2,6-diaminopimelate  (cytosol)
   Genes: WP_078783417.1 or WP_078784579.1

76. Alpha-D-glucose cytidylyltransferase (G1PCTYT), EC 2.7.7.33
   CTP + D-Glucose 1-phosphate + H+ <=> Diphosphate + CDP-glucose  (cytosol)
   Genes: WP_078784798.1

77. CDP glucose 4 6 dehydratase (CDPGLC46DH), EC 4.2.1.45
   CDP-glucose => H2O + CDP-4-dehydro-6-deoxy-D-glucose  (cytosol)

78. CDP 4 dehydro 6 deoxyglucose reductase (CDP4D6DGLCRx)
   H+ + NADH + CDP-4-dehydro-6-deoxy-D-glucose => H2O + NAD+ + CDP-4-dehydro-3-6-dideoxy-D-glucose  (cytosol)

79. CDP abequose synthase (CDPABEQS)
   H+ + NADH + CDP-4-dehydro-3-6-dideoxy-D-glucose => NAD+ + CDP-abequose  (cytosol)

80. Abequosyl transferase (UDCPAT)
   CDP-abequose + Undecaprenyl diphosphate galactose-rhamnose-mannose => CDP + H+ + Undecaprenyl diphosphate galactose-rhamnose-mannose-abequose  (cytosol)

81. O-antigen Acetyl-Transferase (OACT)
   Acetyl-CoA + Undecaprenyl diphosphate galactose-rhamnose-mannose-abequose => CoA + Undecaprenyl diphosphate galactose-rhamnose-mannose-abequose-acetyl  (cytosol)

82. Glucose-1-phosphate thymidylyltransferase (G1PTT), EC 2.7.7.24
   DTTP + D-Glucose 1-phosphate + H+ => DTDPglucose + Diphosphate  (cytosol)
   Genes: WP_078783476.1 or rfbA or WP_078784798.1

83. DTDPglucose 4,6-dehydratase (TDPGDH), EC 4.2.1.46
   DTDPglucose => DTDP-4-dehydro-6-deoxy-D-glucose + H2O  (cytosol)
   Genes: ACDE48_RS09605 or WP_078783698.1 or WP_078784469.1 or rfbB or WP_078784804.1 or WP_078784831.1

84. DTDP-4-dehydrorhamnose 3,5-epimerase (TDPDRE), EC 5.1.3.13
   DTDP-4-dehydro-6-deoxy-D-glucose => DTDP-4-dehydro-6-deoxy-L-mannose  (cytosol)
   Genes: WP_078783184.1

85. DTDP-4-dehydrorhamnose reductase (TDPDRR), EC 1.1.1.133
   DTDP-4-dehydro-6-deoxy-L-mannose + H+ + NADPH => DTDP-L-rhamnose + NADP+  (cytosol)
   Genes: WP_078783757.1 or rfbD

86. Rhamnosyl transferase (UDCPRT)
   DTDP-L-rhamnose + Undecaprenyl diphosphate galactose => DTDP + H+ + Undecaprenyl diphosphate galactose-rhamnose  (cytosol)

87. Mannosyl transferase (UDCPMT)
   GDP-D-mannose + Undecaprenyl diphosphate galactose-rhamnose => GDP + H+ + Undecaprenyl diphosphate galactose-rhamnose-mannose  (cytosol)

88. Glutamine-fructose-6-phosphate transaminase (GF6PTA), EC 2.6.1.16
   D-Fructose 6-phosphate + L-Glutamine => D-Glucosamine 6-phosphate + L-Glutamate  (cytosol)
   Genes: WP_078783697.1 or WP_078784771.1

89. Phosphoglucosamine mutase (PGAMT), EC 5.4.2.10
   D-Glucosamine 1-phosphate <=> D-Glucosamine 6-phosphate  (cytosol)
   Genes: glmM

90. Glutamate racemase (GLUR), EC 5.1.1.3
   D-Glutamate <=> L-Glutamate  (cytosol)
   Genes: WP_078783371.1

91. Murein D,D-carboxypeptidase (murein5px4p) (periplasm) (MDDCP1ex), EC 3.4.16.4
   H2O + Two disacharide linked murein units, pentapeptide crosslinked tetrapeptide (A2pm->D-ala) (middle of chain) => D-Alanine + Two disacharide linked murein units, tetrapeptide corsslinked tetrapeptide (A2pm->D-ala) (middle of chain)  (extracellular space)
   Genes: WP_078783661.1

92. Murein D,D-carboxypeptidase (murein5px4px4p) (periplasm) (MDDCP2ex), EC 3.4.16.4
   H2O + Three disacharide linked murein units (pentapeptide crosslinked tetrapeptide (A2pm->D-ala) tetrapeptide corsslinked tetrapeptide (A2pm->D-ala)) (middle of chain) => D-Alanine + Three disacharide linked murein units (tetrapeptide crosslinked tetrapeptide (A2pm->D-ala) & tetrapeptide corsslinked tetrapeptide (A2pm->D-ala)) (middle of chain)  (extracellular space)
   Genes: WP_078783661.1

93. Murein D,D-carboxypeptidase (murein5p5p) (periplasm) (MDDCP3ex), EC 3.4.16.4
   H2O + Two linked disacharide pentapeptide murein units (uncrosslinked, middle of chain) => D-Alanine + Two linked disacharide pentapeptide and tetrapeptide murein units (uncrosslinked, middle of chain)  (extracellular space)
   Genes: WP_078783661.1

94. Murein D,D-carboxypeptidase (murein5p4p) (periplasm) (MDDCP4ex), EC 3.4.16.4
   H2O + Two linked disacharide pentapeptide and tetrapeptide murein units (uncrosslinked, middle of chain) => D-Alanine + Two linked disacharide tetrapeptide murein units (uncrosslinked, middle of chain)  (extracellular space)
   Genes: WP_078783661.1

95. Murein D,D-carboxypeptidase (murein5p3p) (periplasm) (MDDCP5ex), EC 3.4.16.4
   H2O + Two linked disacharide pentapeptide and tripeptide murein units (uncrosslinked, middle of chain) => D-Alanine + Two linked disacharide tetrapeptide and tripeptide murein units (uncrosslinked, middle of chain)  (extracellular space)
   Genes: WP_078783661.1

96. Undecaprenyl-diphosphatase (UDCPDP)
   H2O + Undecaprenyl diphosphate => H+ + Phosphate + Undecaprenyl phosphate  (cytosol)
   Genes: WP_078784862.1

97. Undecaprenol-phosphate galactosephosphotransferase (UDCPGT)
   2 H+ + Undecaprenyl phosphate + UDPgalactose => UMP + Undecaprenyl diphosphate galactose  (cytosol)

98. Undecaprenyl-diphosphatase (periplasm) (UDCPDPex)
   H2O + Undecaprenyl diphosphate => H+ + Phosphate + Undecaprenyl phosphate  (extracellular space)
   Genes: WP_078784862.1

99. UDPglucose 6-dehydrogenase (UDPGD), EC 1.1.1.22
   H2O + 2 NAD+ + UDPglucose => 3 H+ + 2 NADH + UDP-D-glucuronate  (cytosol)
   Genes: WP_078784943.1 or WP_078785242.1

100. GDP-mannose phyrophosphatase (GDPMNP), EC 3.6.1.21
   GDP-D-mannose + H2O => GMP + 2 H+ + D-Mannose 1-phosphate  (cytosol)

101. Mannose-1-phosphate guanylyltransferase (GDP) (MAN1PT2), EC 2.7.7.22
   GDP + H+ + D-Mannose 1-phosphate => GDP-D-mannose + Phosphate  (cytosol)
   Genes: WP_078783693.1